De Novo Triacylglycerol Biosynthesis TG(16:1(9Z)/14:1(9Z)/20:3(8Z,11Z,14Z)) (SMP0159308)

Organism: Bos taurus
Category: Metabolite Pathway / Metabolic
Propagated by homology from SMP0032840

Description
A triglyceride (TG, triacylglycerol, TAG, or triacylglyceride) is an ester derived from glycerol and three fatty acids. Triglycerides are the main constituents of body fat in humans and other animals, as well as vegetable fat. They are also present in the blood to enable the bidirectional transference of adipose fat and blood glucose from the liver, and are a major component of human skin oils. (Wikipedia) De novo biosynthesis of triglycerides is also known as the phosphatidic acid pathway, and it is mainly associated with the liver and adipose tissue. All membrane-localized enzymes are coloured dark green in the image. First, dihydroxyacetone phosphate (or glycerone phosphate) from glycolysis is used by the cytosolic enzyme glycerol-3-phosphate dehydrogenase [NAD(+)] to synthesize sn-glycerol 3-phosphate. Second, the mitochondrial outer membrane enzyme glycerol-3-phosphate acyltransferase esterifies an acyl-group to the sn-1 position of sn-glycerol 3-phosphate to form 1-acyl-sn-glycerol 3-phosphate (lysophosphatidic acid or LPA). The next three steps are localized to the endoplasmic reticulum membrane. The enzyme 1-acyl-sn-glycerol-3-phosphate acyltransferase converts LPA into phosphatidic acid (1,2-diacyl-sn-glycerol 3-phosphate) by esterifying an acyl-group to the sn-2 position of the glycerol backbone. Next, magnesium-dependent phosphatidate phosphatase catalyzes the conversion of phosphatidic acid into diacylglycerol. Last, the enzyme diacylglycerol O-acyltransferase synthesizes triacylglycerol from diacylglycerol and a fatty acyl-CoA.

Reactions among these elements
1. Dihydroxyacetone phosphate + NADH => Glycerol 3-phosphate + NAD; catalysed by Glycerol-3-phosphate dehydrogenase [NAD(+)], cytoplasmic (GPD1)
2. Palmitoleyl-CoA + Glycerol 3-phosphate => Coenzyme A + LysoPA(16:1(9Z)/0:0); catalysed by Glycerol-3-phosphate acyltransferase (GNPAT), glycerol-3-phosphate acyltransferase
3. LysoPA(16:1(9Z)/0:0) + Myristoleoyl-CoA => Coenzyme A + PA(16:1(9Z)/14:1(9Z)); catalysed by 1-Acyl-sn-glycerol-3-phosphate acyltransferase
4. PA(16:1(9Z)/14:1(9Z)) + Water => DG(16:1(9Z)/14:1(9Z)/0:0) + Phosphate; catalysed by Phosphatidate phosphatase
5. DG(16:1(9Z)/14:1(9Z)/0:0) + Dihomo-γ-Linolenoyl-CoA => TG(16:1(9Z)/14:1(9Z)/20:3(8Z,11Z,14Z)) + Coenzyme A; catalysed by Diacylglycerol O-acyltransferase

Proteins
Glycerol-3-phosphate dehydrogenase [NAD(+)], cytoplasmic (GPD1, Q5EA88)

Metabolites
Coenzyme A; DG(16:1(9Z)/14:1(9Z)/0:0); Dihomo-γ-Linolenoyl-CoA; Dihydroxyacetone phosphate; Glycerol 3-phosphate; Hydrogen Ion; LysoPA(16:1(9Z)/0:0); Myristoleoyl-CoA; NAD; NADH; PA(16:1(9Z)/14:1(9Z)); Palmitoleyl-CoA; Phosphate; TG(16:1(9Z)/14:1(9Z)/20:3(8Z,11Z,14Z)); Water

References
PMID 16305752, PMID 16276094, PMID 11860120, PMID 19393038, PMID 11827942, PMID 12077321